One subsystem of Lactobacillus reuteri strain CRL 1098 (Tjmoutinho/Lactobacillus), a genome-scale metabolic model of Limosilactobacillus reuteri: 6 reactions and 2 genes.
The model file names no subsystems; reactions are grouped by the subsystem or pathway that their identifiers have in BiGG, VMH, KEGG or MetaCyc, so a group may be only a fragment of its pathway.

reaction | equation | compartment | EC | gene rule | PMID
(2S,3S)-3-hydroxy-2-methylbutanoyl-CoA:NAD+ oxidoreductase | NAD + 2-methyl-3-hydroxy-butyryl-CoA <-> NADH + H+ + 2-Methylacetoacetyl-CoA | cytosol | 1.1.1.178, 1.1.1.35 | 1598_._146_._peg_._1167 or 1598_._146_._peg_._1167 | -
acetyl-CoA:propanoyl-CoA 2-C-acetyltransferase | Acetyl-CoA + Propionyl-CoA <-> CoA + 2-Methylacetoacetyl-CoA | cytosol | 2.3.1.16, 2.3.1.9 | 1598_._146_._peg_._1957 | -
(S)-3-Hydroxy-3-methylglutaryl-CoA hydro-lyase (trans-3-methylglutaconyl-CoA-forming) | HMG-CoA -> H2O + 3-Methylglutaconyl-CoA | cytosol | 4.2.1.18 | - | -
3-Methylcrotonoyl-CoA:carbon-dioxide ligase (ADP-forming) | ADP + Phosphate + H+ + 3-Methylglutaconyl-CoA -> ATP + H2CO3 + Dimethylacryloyl-CoA | cytosol | 6.4.1.4 | - | -
(2S,3S)-3-Hydroxy-2-methylbutanoyl-CoA hydro-liase | 2-methyl-3-hydroxy-butyryl-CoA -> H2O + Tiglyl-CoA | cytosol | 4.2.1.17 | - | -
L-Isoleucine:2-oxoglutarate aminotransferase | 2-Oxoglutarate + L-Isoleucine -> L-Glutamate + 3MOP | cytosol | 2.6.1.42 | - | -

Genes: 1598_._146_._peg_._1167, 1598_._146_._peg_._1957

Subsystem: Valine, leucine and isoleucine degradation